Transport reactions in Homo sapiens (part 7 of 23)
Subsystem of blankName (saracardoso/Metabolic_Models), a genome-scale metabolic model of Homo sapiens. It holds 4034 reactions and 586 genes.

925. MAR05661
   isoleucine [cytosol] + methionine [extracellular] + Na+ [extracellular] -> isoleucine [extracellular] + methionine [cytosol] + Na+ [cytosol]
   Genes: SLC7A6 or SLC7A5
   Evidence: PMID 14770309, 14770310
   MetaNetX MNXR105673

926. MAR05819
   isoleucine [extracellular] + Na+ [extracellular] + tyrosine [cytosol] -> isoleucine [cytosol] + Na+ [cytosol] + tyrosine [extracellular]
   Genes: SLC7A6
   Evidence: PMID 14770309, 14770310
   MetaNetX MNXR105816

927. MAR05676
   isoleucine [cytosol] + Na+ [extracellular] + tryptophan [extracellular] -> isoleucine [extracellular] + Na+ [cytosol] + tryptophan [cytosol]
   Genes: SLC7A6 or SLC7A5
   Evidence: PMID 14770309, 14770310
   MetaNetX MNXR105688

928. MAR05821
   isoleucine [extracellular] + leucine [cytosol] + Na+ [extracellular] -> isoleucine [cytosol] + leucine [extracellular] + Na+ [cytosol]
   Genes: SLC7A6
   Evidence: PMID 14770309, 14770310
   MetaNetX MNXR105818

929. MAR05691
   isoleucine [cytosol] + Na+ [extracellular] + phenylalanine [extracellular] -> isoleucine [extracellular] + Na+ [cytosol] + phenylalanine [cytosol]
   Genes: SLC7A6
   Evidence: PMID 14770309, 14770310
   MetaNetX MNXR105703

930. MAR05822
   isoleucine [extracellular] + Na+ [extracellular] + proline [cytosol] -> isoleucine [cytosol] + Na+ [cytosol] + proline [extracellular]
   Genes: SLC7A6
   Evidence: PMID 14770309, 14770310
   MetaNetX MNXR105819

931. MAR05706
   isoleucine [cytosol] + Na+ [extracellular] + tyrosine [extracellular] -> isoleucine [extracellular] + Na+ [cytosol] + tyrosine [cytosol]
   Genes: SLC7A6
   Evidence: PMID 14770309, 14770310
   MetaNetX MNXR105718

932. MAR05824
   isoleucine [extracellular] + Na+ [extracellular] + valine [cytosol] -> isoleucine [cytosol] + Na+ [cytosol] + valine [extracellular]
   Genes: SLC7A6
   Evidence: PMID 14770309, 14770310
   MetaNetX MNXR105821

933. MAR05736
   isoleucine [cytosol] + leucine [extracellular] + Na+ [extracellular] -> isoleucine [extracellular] + leucine [cytosol] + Na+ [cytosol]
   Genes: SLC7A6
   Evidence: PMID 14770309, 14770310
   MetaNetX MNXR105743

934. MAR05825
   isoleucine [extracellular] + Na+ [extracellular] + threonine [cytosol] -> isoleucine [cytosol] + Na+ [cytosol] + threonine [extracellular]
   Genes: SLC7A6
   Evidence: PMID 14770309, 14770310
   MetaNetX MNXR105822

935. MAR05751
   isoleucine [cytosol] + Na+ [extracellular] + proline [extracellular] -> isoleucine [extracellular] + Na+ [cytosol] + proline [cytosol]
   Genes: SLC7A6
   Evidence: PMID 14770309, 14770310
   MetaNetX MNXR105758

936. MAR05826
   homoserine [cytosol] + isoleucine [extracellular] + Na+ [extracellular] -> homoserine [extracellular] + isoleucine [cytosol] + Na+ [cytosol]
   Genes: SLC7A6
   Evidence: PMID 14770309, 14770310
   MetaNetX MNXR105823

937. MAR06379
   homoserine [extracellular] + Na+ [extracellular] -> homoserine [cytosol] + Na+ [cytosol]
   Genes: SLC7A2 or SLC7A1 or SLC7A3
   Evidence: PMID 12845534, 10823827, 11452978, 15632147
   MetaNetX MNXR100677 Closed in the default model.

938. MAR05921
   homoserine [cytosol] + lysine [extracellular] -> homoserine [extracellular] + lysine [cytosol]
   Genes: SLC7A9 and SLC7A6 and SLC3A1
   Evidence: PMID 14770309, 14770310
   MetaNetX MNXR105917 Closed in the default model.

939. MAR06383
   H+ [cytosol] + homoserine [extracellular] + Na+ [extracellular] -> H+ [extracellular] + homoserine [cytosol] + Na+ [cytosol]
   Genes: SLC7A2 or SLC7A1 or SLC7A3
   Evidence: PMID 12845534
   MetaNetX MNXR100677 Closed in the default model.

940. MAR05953
   homoserine [cytosol] + ornithine [extracellular] -> homoserine [extracellular] + ornithine [cytosol]
   Genes: SLC7A9 and SLC7A6 and SLC3A1
   Evidence: PMID 14770309, 14770310
   MetaNetX MNXR105947 Closed in the default model.

941. MAR05844
   Na+ [extracellular] + ornithine [cytosol] + serine [extracellular] -> Na+ [cytosol] + ornithine [extracellular] + serine [cytosol]
   Genes: SLC7A6
   Evidence: PMID 14770309, 14770310
   MetaNetX MNXR105840

942. MAR05094
   ornithine [extracellular] -> ornithine [cytosol]
   Genes: SLC7A2 or SLC38A4 or SLC7A1 or SLC7A3
   Evidence: PMID 14770310, 11004451, 15465786, 16082501, 17466261, 7718542, 10049700, 10072483, 10391915, 10574970, 11311135, 11389679, 11557028, 11564694, 11742812, 11827462, 12117417, 12824232, 14574404, 7690540, 9751058, 9759917, 12883891, 16288981, 1904693, 4424190, 6432599, 9868191 Closed in the default model.

943. MAR05849
   methionine [extracellular] + Na+ [extracellular] + ornithine [cytosol] -> methionine [cytosol] + Na+ [cytosol] + ornithine [extracellular]
   Genes: SLC7A6
   Evidence: PMID 14770309, 14770310
   MetaNetX MNXR105845

944. MAR05519
   methionine [cytosol] + valine [extracellular] <-> methionine [extracellular] + valine [cytosol]
   Genes: SLC7A5
   Evidence: PMID 14770309, 14770310
   MetaNetX MNXR105557

945. MAR05520
   methionine [cytosol] + threonine [extracellular] <-> methionine [extracellular] + threonine [cytosol]
   Genes: SLC7A5
   Evidence: PMID 14770309, 14770310
   MetaNetX MNXR105558

946. MAR05650
   methionine [extracellular] + Na+ [extracellular] + serine [cytosol] -> methionine [cytosol] + Na+ [cytosol] + serine [extracellular]
   Genes: SLC7A6 or SLC7A5
   Evidence: PMID 14770309, 14770310
   MetaNetX MNXR105662

947. MAR05635
   methionine [cytosol] + Na+ [extracellular] + serine [extracellular] -> methionine [extracellular] + Na+ [cytosol] + serine [cytosol]
   Genes: SLC7A6 or SLC7A5
   Evidence: PMID 14770309, 14770310
   MetaNetX MNXR105650

948. MAR05651
   methionine [extracellular] + Na+ [extracellular] + tryptophan [cytosol] -> methionine [cytosol] + Na+ [cytosol] + tryptophan [extracellular]
   Genes: SLC7A6 or SLC7A5
   Evidence: PMID 14770309, 14770310
   MetaNetX MNXR105663

949. MAR05666
   methionine [cytosol] + Na+ [extracellular] + tryptophan [extracellular] -> methionine [extracellular] + Na+ [cytosol] + tryptophan [cytosol]
   Genes: SLC7A6 or SLC7A5
   Evidence: PMID 14770309, 14770310
   MetaNetX MNXR105678

950. MAR05652
   methionine [extracellular] + Na+ [extracellular] + phenylalanine [cytosol] -> methionine [cytosol] + Na+ [cytosol] + phenylalanine [extracellular]
   Genes: SLC7A6 or SLC7A5
   Evidence: PMID 14770309, 14770310
   MetaNetX MNXR105664

951. MAR05681
   methionine [cytosol] + Na+ [extracellular] + phenylalanine [extracellular] -> methionine [extracellular] + Na+ [cytosol] + phenylalanine [cytosol]
   Genes: SLC7A6
   Evidence: PMID 14770309, 14770310
   MetaNetX MNXR105693

952. MAR05653
   methionine [extracellular] + Na+ [extracellular] + tyrosine [cytosol] -> methionine [cytosol] + Na+ [cytosol] + tyrosine [extracellular]
   Genes: SLC7A6 or SLC7A5
   Evidence: PMID 14770309, 14770310
   MetaNetX MNXR105665

953. MAR05696
   methionine [cytosol] + Na+ [extracellular] + tyrosine [extracellular] -> methionine [extracellular] + Na+ [cytosol] + tyrosine [cytosol]
   Genes: SLC7A6
   Evidence: PMID 14770309, 14770310
   MetaNetX MNXR105708

954. MAR05655
   leucine [cytosol] + methionine [extracellular] + Na+ [extracellular] -> leucine [extracellular] + methionine [cytosol] + Na+ [cytosol]
   Genes: SLC7A6 or SLC7A5
   Evidence: PMID 14770309, 14770310
   MetaNetX MNXR105667

955. MAR05725
   leucine [extracellular] + Na+ [extracellular] + serine [cytosol] -> leucine [cytosol] + Na+ [cytosol] + serine [extracellular]
   Genes: SLC7A6
   Evidence: PMID 14770309, 14770310
   MetaNetX MNXR105732

956. MAR05640
   leucine [cytosol] + Na+ [extracellular] + serine [extracellular] -> leucine [extracellular] + Na+ [cytosol] + serine [cytosol]
   Genes: SLC7A6 or SLC7A5
   Evidence: PMID 14770309, 14770310
   MetaNetX MNXR105654

957. MAR05726
   leucine [extracellular] + methionine [cytosol] + Na+ [extracellular] -> leucine [cytosol] + methionine [extracellular] + Na+ [cytosol]
   Genes: SLC7A6
   Evidence: PMID 14770309, 14770310
   MetaNetX MNXR105733

958. MAR05670
   leucine [cytosol] + Na+ [extracellular] + tryptophan [extracellular] -> leucine [extracellular] + Na+ [cytosol] + tryptophan [cytosol]
   Genes: SLC7A6 or SLC7A5
   Evidence: PMID 14770309, 14770310
   MetaNetX MNXR105682

959. MAR05727
   leucine [extracellular] + Na+ [extracellular] + tryptophan [cytosol] -> leucine [cytosol] + Na+ [cytosol] + tryptophan [extracellular]
   Genes: SLC7A6
   Evidence: PMID 14770309, 14770310
   MetaNetX MNXR105734

960. MAR05685
   leucine [cytosol] + Na+ [extracellular] + phenylalanine [extracellular] -> leucine [extracellular] + Na+ [cytosol] + phenylalanine [cytosol]
   Genes: SLC7A6
   Evidence: PMID 14770309, 14770310
   MetaNetX MNXR105697

961. MAR05728
   leucine [extracellular] + Na+ [extracellular] + phenylalanine [cytosol] -> leucine [cytosol] + Na+ [cytosol] + phenylalanine [extracellular]
   Genes: SLC7A6
   Evidence: PMID 14770309, 14770310
   MetaNetX MNXR105735

962. MAR05700
   leucine [cytosol] + Na+ [extracellular] + tyrosine [extracellular] -> leucine [extracellular] + Na+ [cytosol] + tyrosine [cytosol]
   Genes: SLC7A6
   Evidence: PMID 14770309, 14770310
   MetaNetX MNXR105712

963. MAR05729
   leucine [extracellular] + Na+ [extracellular] + tyrosine [cytosol] -> leucine [cytosol] + Na+ [cytosol] + tyrosine [extracellular]
   Genes: SLC7A6
   Evidence: PMID 14770309, 14770310
   MetaNetX MNXR105736

964. MAR05746
   leucine [cytosol] + Na+ [extracellular] + proline [extracellular] -> leucine [extracellular] + Na+ [cytosol] + proline [cytosol]
   Genes: SLC7A6
   Evidence: PMID 14770309, 14770310
   MetaNetX MNXR105753

965. MAR05731
   leucine [extracellular] + Na+ [extracellular] + proline [cytosol] -> leucine [cytosol] + Na+ [cytosol] + proline [extracellular]
   Genes: SLC7A6
   Evidence: PMID 14770309, 14770310
   MetaNetX MNXR105738

966. MAR05776
   leucine [cytosol] + Na+ [extracellular] + valine [extracellular] -> leucine [extracellular] + Na+ [cytosol] + valine [cytosol]
   Genes: SLC7A6
   Evidence: PMID 14770309, 14770310
   MetaNetX MNXR105778

967. MAR05733
   leucine [extracellular] + Na+ [extracellular] + valine [cytosol] -> leucine [cytosol] + Na+ [cytosol] + valine [extracellular]
   Genes: SLC7A6
   Evidence: PMID 14770309, 14770310
   MetaNetX MNXR105740

968. MAR05791
   leucine [cytosol] + Na+ [extracellular] + threonine [extracellular] -> leucine [extracellular] + Na+ [cytosol] + threonine [cytosol]
   Genes: SLC7A6
   Evidence: PMID 14770309, 14770310
   MetaNetX MNXR105789

969. MAR05734
   leucine [extracellular] + Na+ [extracellular] + threonine [cytosol] -> leucine [cytosol] + Na+ [cytosol] + threonine [extracellular]
   Genes: SLC7A6
   Evidence: PMID 14770309, 14770310
   MetaNetX MNXR105741

970. MAR05916
   leucine [cytosol] + lysine [extracellular] -> leucine [extracellular] + lysine [cytosol]
   Genes: SLC7A9 and SLC7A6 and SLC3A1
   Evidence: PMID 14770309, 14770310
   MetaNetX MNXR105912 Closed in the default model.

971. MAR05874
   leucine [extracellular] + Na+ [extracellular] + ornithine [cytosol] -> leucine [cytosol] + Na+ [cytosol] + ornithine [extracellular]
   Genes: SLC7A6
   Evidence: PMID 14770309, 14770310
   MetaNetX MNXR105870

972. MAR05948
   leucine [cytosol] + ornithine [extracellular] -> leucine [extracellular] + ornithine [cytosol]
   Genes: SLC7A9 and SLC7A6 and SLC3A1
   Evidence: PMID 14770309, 14770310 Closed in the default model.

973. MAR09595
   chloride [extracellular] + leucine [extracellular] + 2 Na+ [extracellular] -> chloride [cytosol] + leucine [cytosol] + 2 Na+ [cytosol]
   Genes: SLC6A9 or SLC6A14 Closed in the default model.

974. MAR05109
   leucine [cytosol] + H+ [inner mitochondria] -> H+ [mitochondria] + leucine [mitochondria]
   MetaNetX MNXR101057 Closed in the default model.

975. Transport of L-Leucine, Mitochondrial (MAR01480), EC 1.1.1.28
   leucine [cytosol] <-> leucine [mitochondria]
   Evidence: PMID 11004451
   MetaNetX MNXR101057

976. Transport of 3, 4-Dihydroxy-L-Phenylalanine by Lat1 in Association with 4F2Hc, Across the Apical Surface of the Membranes (MAR06859)
   L-dopa [extracellular] + leucine [cytosol] -> L-dopa [cytosol] + leucine [extracellular]
   Genes: SLC7A5 and SLC3A2
   Evidence: PMID 19035290, 12634921, 11901210
   MetaNetX MNXR94837

977. MAR08081
   L-dopa [cytosol] <-> L-dopa [extracellular]
   Genes: SLC16A10
   MetaNetX MNXR94838

978. Transport of L-Kynurenine (MAR09403), EC 5.1.3.1
   leucine [cytosol] + kynurenine [extracellular] <-> kynurenine [cytosol] + leucine [extracellular]
   Genes: SLC43A1

979. Leucine Transport by B0At3 (MAR09892)
   chloride [extracellular] + leucine [extracellular] + Na+ [extracellular] -> chloride [cytosol] + leucine [cytosol] + Na+ [cytosol]
   Genes: CLTRN and SLC6A18 Closed in the default model.

980. Transport of L-Cystine in Exchange of L-Leucine by B0, +At Transporter (MAR06892)
   cystine [extracellular] + leucine [cytosol] -> cystine [cytosol] + leucine [extracellular]
   Genes: SLC7A9 and SLC3A1
   Evidence: PMID 10958334, 19184091, 18195088, 11546643
   MetaNetX MNXR97016 Closed in the default model.

981. Transport of 3-O-Methyldopa (MAR10162)
   leucine [cytosol] + 3-O-methyldopa [extracellular] <-> 3-O-methyldopa [cytosol] + leucine [extracellular]
   Evidence: PMID 2095572

982. Transport of 3-Methoxy-Tyrosine into Mitochondrial (MAR11469)
   3-O-methyldopa [cytosol] -> 3-O-methyldopa [mitochondria] Closed in the default model.

983. Hydrolysis of Leucylleucine (MAR07149)
   H2O + Leucylleucine <-> 2 leucine  (cytosol)
   Genes: LAP3
   Evidence: PMID 1908238, 1931152
   MetaNetX MNXR101050

984. Transport of Methyl-Histidine by System L Transport (Lat1) (MAR09974), EC 3.1.1.4
   leucine [cytosol] + 3-Methylhistidine [extracellular] -> leucine [extracellular] + 3-Methylhistidine [cytosol]
   Evidence: PMID 2506342 Closed in the default model.

985. Transport of Methyl-Histidine by System N Transport (MAR09973), EC 3.1.1.4
   Na+ [cytosol] + 3-Methylhistidine [cytosol] -> Na+ [extracellular] + 3-Methylhistidine [extracellular]
   Evidence: PMID 2506342 Closed in the default model.

986. Transport of Methyl-Histidine by System L Transport (Lat2) (MAR09975), EC 3.1.1.4
   phenylalanine [cytosol] + 3-Methylhistidine [extracellular] <-> phenylalanine [extracellular] + 3-Methylhistidine [cytosol]
   Evidence: PMID 2506342

987. MAR05319
   Na+ [extracellular] + phenylalanine [extracellular] -> Na+ [cytosol] + phenylalanine [cytosol]
   Genes: SLC7A2 or SLC38A1 or SLC38A2 or SLC38A4 or SLC7A1 or SLC7A3 or SLC6A19 or SLC6A14
   MetaNetX MNXR102636 Closed in the default model.

988. MAR05082
   phenylalanine [cytosol] -> phenylalanine [extracellular]
   Genes: (SLC7A8 and SLC3A2) or SLC7A2 or SLC7A5 or SLC16A10 or SLC36A1 or SLC7A1 or SLC43A1 or SLC7A7 or SLC7A3 or SLC43A2
   Evidence: PMID 12930836, 16288981, 911815, 10049700, 10574970, 11389679, 11557028, 11564694, 12824232, 14574404
   MetaNetX MNXR102637 Closed in the default model.

989. MAR05502
   phenylalanine [cytosol] + serine [extracellular] <-> phenylalanine [extracellular] + serine [cytosol]
   Genes: SLC7A5
   Evidence: PMID 14770309, 14770310
   MetaNetX MNXR105541

990. MAR05523
   phenylalanine [cytosol] + tryptophan [extracellular] <-> phenylalanine [extracellular] + tryptophan [cytosol]
   Genes: SLC7A5
   Evidence: PMID 14770309, 14770310
   MetaNetX MNXR105561

991. MAR05680
   Na+ [extracellular] + phenylalanine [extracellular] + serine [cytosol] -> Na+ [cytosol] + phenylalanine [cytosol] + serine [extracellular]
   Genes: SLC7A6
   Evidence: PMID 14770309, 14770310
   MetaNetX MNXR105692

992. MAR05533
   phenylalanine [cytosol] + tyrosine [extracellular] -> phenylalanine [extracellular] + tyrosine [cytosol]
   Genes: SLC7A5 or ABCA1
   Evidence: PMID 14770309, 14770310
   MetaNetX MNXR104997 Closed in the default model.

993. MAR05682
   Na+ [extracellular] + phenylalanine [extracellular] + tryptophan [cytosol] -> Na+ [cytosol] + phenylalanine [cytosol] + tryptophan [extracellular]
   Genes: SLC7A6
   Evidence: PMID 14770309, 14770310
   MetaNetX MNXR105694

994. MAR05536
   phenylalanine [cytosol] + proline [extracellular] -> phenylalanine [extracellular] + proline [cytosol]
   Genes: SLC7A5 or ABCA1
   Evidence: PMID 14770309, 14770310
   MetaNetX MNXR105571 Closed in the default model.

995. MAR05683
   Na+ [extracellular] + phenylalanine [extracellular] + tyrosine [cytosol] -> Na+ [cytosol] + phenylalanine [cytosol] + tyrosine [extracellular]
   Genes: SLC7A6
   Evidence: PMID 14770309, 14770310
   MetaNetX MNXR105695

996. MAR05538
   phenylalanine [cytosol] + valine [extracellular] -> phenylalanine [extracellular] + valine [cytosol]
   Genes: SLC7A5 or ABCA1
   Evidence: PMID 14770309, 14770310
   MetaNetX MNXR105185 Closed in the default model.

997. MAR05686
   Na+ [extracellular] + phenylalanine [extracellular] + proline [cytosol] -> Na+ [cytosol] + phenylalanine [cytosol] + proline [extracellular]
   Genes: SLC7A6
   Evidence: PMID 14770309, 14770310
   MetaNetX MNXR105698

998. MAR05539
   phenylalanine [cytosol] + threonine [extracellular] -> phenylalanine [extracellular] + threonine [cytosol]
   Genes: SLC7A5 or ABCA1
   Evidence: PMID 14770309, 14770310
   MetaNetX MNXR104844 Closed in the default model.

999. MAR05688
   Na+ [extracellular] + phenylalanine [extracellular] + valine [cytosol] -> Na+ [cytosol] + phenylalanine [cytosol] + valine [extracellular]
   Genes: SLC7A6
   Evidence: PMID 14770309, 14770310
   MetaNetX MNXR105700

1000. MAR05637
   Na+ [extracellular] + phenylalanine [cytosol] + serine [extracellular] -> Na+ [cytosol] + phenylalanine [extracellular] + serine [cytosol]
   Genes: SLC7A6 or SLC7A5
   Evidence: PMID 14770309, 14770310
   MetaNetX MNXR105652

1001. MAR05689
   Na+ [extracellular] + phenylalanine [extracellular] + threonine [cytosol] -> Na+ [cytosol] + phenylalanine [cytosol] + threonine [extracellular]
   Genes: SLC7A6
   Evidence: PMID 14770309, 14770310
   MetaNetX MNXR105701

1002. MAR05667
   Na+ [extracellular] + phenylalanine [cytosol] + tryptophan [extracellular] -> Na+ [cytosol] + phenylalanine [extracellular] + tryptophan [cytosol]
   Genes: SLC7A6 or SLC7A5
   Evidence: PMID 14770309, 14770310
   MetaNetX MNXR105679

1003. MAR05859
   Na+ [extracellular] + ornithine [cytosol] + phenylalanine [extracellular] -> Na+ [cytosol] + ornithine [extracellular] + phenylalanine [cytosol]
   Genes: SLC7A6
   Evidence: PMID 14770309, 14770310
   MetaNetX MNXR105855

1004. MAR05942
   ornithine [extracellular] + serine [cytosol] -> ornithine [cytosol] + serine [extracellular]
   Genes: SLC7A9 and SLC7A6 and SLC3A1
   Evidence: PMID 14770309, 14770310
   MetaNetX MNXR105937 Closed in the default model.

1005. MAR05854
   Na+ [extracellular] + ornithine [cytosol] + tryptophan [extracellular] -> Na+ [cytosol] + ornithine [extracellular] + tryptophan [cytosol]
   Genes: SLC7A6
   Evidence: PMID 14770309, 14770310
   MetaNetX MNXR105850

1006. MAR05943
   methionine [cytosol] + ornithine [extracellular] -> methionine [extracellular] + ornithine [cytosol]
   Genes: SLC7A9 and SLC7A6 and SLC3A1
   Evidence: PMID 14770309, 14770310
   MetaNetX MNXR105938 Closed in the default model.

1007. MAR05656
   methionine [extracellular] + Na+ [extracellular] + proline [cytosol] -> methionine [cytosol] + Na+ [cytosol] + proline [extracellular]
   Genes: SLC7A6 or SLC7A5
   Evidence: PMID 14770309, 14770310
   MetaNetX MNXR105668

1008. MAR05741
   methionine [cytosol] + Na+ [extracellular] + proline [extracellular] -> methionine [extracellular] + Na+ [cytosol] + proline [cytosol]
   Genes: SLC7A6
   Evidence: PMID 14770309, 14770310
   MetaNetX MNXR105748

1009. MAR05658
   methionine [extracellular] + Na+ [extracellular] + valine [cytosol] -> methionine [cytosol] + Na+ [cytosol] + valine [extracellular]
   Genes: SLC7A6 or SLC7A5
   Evidence: PMID 14770309, 14770310
   MetaNetX MNXR105670

1010. MAR05771
   methionine [cytosol] + Na+ [extracellular] + valine [extracellular] -> methionine [extracellular] + Na+ [cytosol] + valine [cytosol]
   Genes: SLC7A6
   Evidence: PMID 14770309, 14770310
   MetaNetX MNXR105773

1011. MAR05659
   methionine [extracellular] + Na+ [extracellular] + threonine [cytosol] -> methionine [cytosol] + Na+ [cytosol] + threonine [extracellular]
   Genes: SLC7A6 or SLC7A5
   Evidence: PMID 14770309, 14770310
   MetaNetX MNXR105671

1012. MAR05786
   methionine [cytosol] + Na+ [extracellular] + threonine [extracellular] -> methionine [extracellular] + Na+ [cytosol] + threonine [cytosol]
   Genes: SLC7A6
   Evidence: PMID 14770309, 14770310
   MetaNetX MNXR105785

1013. MAR09597
   chloride [extracellular] + methionine [extracellular] + 2 Na+ [extracellular] -> chloride [cytosol] + methionine [cytosol] + 2 Na+ [cytosol]
   Genes: SLC6A9 or SLC6A14 Closed in the default model.

1014. MAR05112
   methionine [cytosol] -> methionine [mitochondria]
   Evidence: PMID 911815, 12930836, 16288981
   MetaNetX MNXR101493 Closed in the default model.

1015. Methionine Transport by B0At3 (MAR09895)
   chloride [extracellular] + methionine [extracellular] + Na+ [extracellular] -> chloride [cytosol] + methionine [cytosol] + Na+ [cytosol]
   Genes: CLTRN and SLC6A18 Closed in the default model.

1016. MAR05509
   serine [cytosol] + threonine [extracellular] <-> serine [extracellular] + threonine [cytosol]
   Genes: SLC7A5
   Evidence: PMID 14770309, 14770310
   MetaNetX MNXR105548

1017. MAR05079
   serine [extracellular] -> serine [cytosol]
   Genes: (SLC7A8 and SLC3A2) or SLC7A2 or SLC7A5 or SLC36A1 or SLC7A10 or SLC7A1 or SLC43A1 or SLC7A7 or SLC7A3 or SLC43A2
   Evidence: PMID 12930836, 16288981, 911815, 10049700, 10574970, 11389679, 11557028, 11564694, 12824232, 14574404
   MetaNetX MNXR104354 Closed in the default model.

1018. MAR05501
   serine [cytosol] + tryptophan [extracellular] <-> serine [extracellular] + tryptophan [cytosol]
   Genes: SLC7A5
   Evidence: PMID 14770309, 14770310
   MetaNetX MNXR105540

1019. MAR05503
   serine [cytosol] + tyrosine [extracellular] <-> serine [extracellular] + tyrosine [cytosol]
   Genes: SLC7A5
   Evidence: PMID 14770309, 14770310
   MetaNetX MNXR105542

1020. MAR05508
   serine [cytosol] + valine [extracellular] <-> serine [extracellular] + valine [cytosol]
   Genes: SLC7A5
   Evidence: PMID 14770309, 14770310
   MetaNetX MNXR105547

1021. MAR05636
   Na+ [extracellular] + serine [extracellular] + tryptophan [cytosol] -> Na+ [cytosol] + serine [cytosol] + tryptophan [extracellular]
   Genes: SLC7A6 or SLC7A5
   Evidence: PMID 14770309, 14770310
   MetaNetX MNXR105651

1022. MAR05665
   Na+ [extracellular] + serine [cytosol] + tryptophan [extracellular] -> Na+ [cytosol] + serine [extracellular] + tryptophan [cytosol]
   Genes: SLC7A6 or SLC7A5
   Evidence: PMID 14770309, 14770310
   MetaNetX MNXR105677

1023. MAR05638
   Na+ [extracellular] + serine [extracellular] + tyrosine [cytosol] -> Na+ [cytosol] + serine [cytosol] + tyrosine [extracellular]
   Genes: SLC7A6 or SLC7A5
   Evidence: PMID 14770309, 14770310
   MetaNetX MNXR105653

1024. MAR05695
   Na+ [extracellular] + serine [cytosol] + tyrosine [extracellular] -> Na+ [cytosol] + serine [extracellular] + tyrosine [cytosol]
   Genes: SLC7A6
   Evidence: PMID 14770309, 14770310
   MetaNetX MNXR105707

1025. MAR05641
   Na+ [extracellular] + proline [cytosol] + serine [extracellular] -> Na+ [cytosol] + proline [extracellular] + serine [cytosol]
   Genes: SLC7A6 or SLC7A5
   Evidence: PMID 14770309, 14770310
   MetaNetX MNXR105655

1026. MAR05544
   proline [cytosol] + tyrosine [extracellular] <-> proline [extracellular] + tyrosine [cytosol]
   Genes: SLC7A5
   Evidence: PMID 14770309, 14770310
   MetaNetX MNXR105575

1027. MAR05564
   proline [cytosol] + valine [extracellular] <-> proline [extracellular] + valine [cytosol]
   Genes: SLC7A5
   Evidence: PMID 14770309, 14770310
   MetaNetX MNXR105593

1028. MAR05565
   proline [cytosol] + threonine [extracellular] <-> proline [extracellular] + threonine [cytosol]
   Genes: SLC7A5
   Evidence: PMID 14770309, 14770310
   MetaNetX MNXR105594

1029. MAR05740
   Na+ [extracellular] + proline [extracellular] + serine [cytosol] -> Na+ [cytosol] + proline [cytosol] + serine [extracellular]
   Genes: SLC7A6
   Evidence: PMID 14770309, 14770310
   MetaNetX MNXR105747

1030. MAR05527
   proline [cytosol] + tryptophan [extracellular] -> proline [extracellular] + tryptophan [cytosol]
   Genes: SLC7A5 or ABCA1
   Evidence: PMID 14770309, 14770310
   MetaNetX MNXR105565 Closed in the default model.

1031. MAR05742
   Na+ [extracellular] + proline [extracellular] + tryptophan [cytosol] -> Na+ [cytosol] + proline [cytosol] + tryptophan [extracellular]
   Genes: SLC7A6
   Evidence: PMID 14770309, 14770310
   MetaNetX MNXR105749

1032. MAR05671
   Na+ [extracellular] + proline [cytosol] + tryptophan [extracellular] -> Na+ [cytosol] + proline [extracellular] + tryptophan [cytosol]
   Genes: SLC7A6 or SLC7A5
   Evidence: PMID 14770309, 14770310
   MetaNetX MNXR105683

1033. MAR05743
   Na+ [extracellular] + phenylalanine [cytosol] + proline [extracellular] -> Na+ [cytosol] + phenylalanine [extracellular] + proline [cytosol]
   Genes: SLC7A6
   Evidence: PMID 14770309, 14770310
   MetaNetX MNXR105750

1034. Transport of L-Phenylalanine by Atb0 Transporter (MAR07179)
   chloride [extracellular] + 2 Na+ [extracellular] + phenylalanine [extracellular] -> chloride [cytosol] + 2 Na+ [cytosol] + phenylalanine [cytosol]
   Genes: SLC6A14
   Evidence: PMID 18195088
   MetaNetX MNXR102623 Closed in the default model.

1035. MAR05698
   Na+ [extracellular] + phenylalanine [cytosol] + tyrosine [extracellular] -> Na+ [cytosol] + phenylalanine [extracellular] + tyrosine [cytosol]
   Genes: SLC7A6
   Evidence: PMID 14770309, 14770310
   MetaNetX MNXR105710

1036. Transport of Phenylalanine by Y+Lat1 Or Y+Lat2 with Symport of H (MAR07189)
   arginine [cytosol] + H+ [extracellular] + phenylalanine [extracellular] -> arginine [extracellular] + H+ [cytosol] + phenylalanine [cytosol]
   Genes: (SLC7A6 and SLC3A2) or (SLC7A7 and SLC3A2)
   Evidence: PMID 11546643, 18195088
   MetaNetX MNXR102638

1037. MAR05773
   Na+ [extracellular] + phenylalanine [cytosol] + valine [extracellular] -> Na+ [cytosol] + phenylalanine [extracellular] + valine [cytosol]
   Genes: SLC7A6
   Evidence: PMID 14770309, 14770310
   MetaNetX MNXR105775

1038. Phenylalanine Transport by B0At3 (MAR09898)
   chloride [extracellular] + Na+ [extracellular] + phenylalanine [extracellular] -> chloride [cytosol] + Na+ [cytosol] + phenylalanine [cytosol]
   Genes: CLTRN and SLC6A18 Closed in the default model.

1039. MAR05788
   Na+ [extracellular] + phenylalanine [cytosol] + threonine [extracellular] -> Na+ [cytosol] + phenylalanine [extracellular] + threonine [cytosol]
   Genes: SLC7A6
   Evidence: PMID 14770309, 14770310
   MetaNetX MNXR105787

1040. MAR05530
   threonine [cytosol] + tryptophan [extracellular] -> threonine [extracellular] + tryptophan [cytosol]
   Genes: SLC7A5 or ABCA1
   Evidence: PMID 14770309, 14770310
   MetaNetX MNXR105568 Closed in the default model.

1041. MAR05091
   threonine [extracellular] -> threonine [cytosol]
   Genes: (SLC7A8 and SLC3A2) or SLC7A2 or SLC7A5 or SLC36A1 or SLC7A10 or SLC7A1 or SLC43A1 or SLC7A7 or SLC7A3 or SLC43A2
   Evidence: PMID 12930836, 16288981, 911815, 10049700, 10574970, 11389679, 11557028, 11564694, 12824232, 14574404
   MetaNetX MNXR104852 Closed in the default model.

1042. MAR05547
   threonine [cytosol] + tyrosine [extracellular] -> threonine [extracellular] + tyrosine [cytosol]
   Genes: SLC7A5 or SLC4A5
   Evidence: PMID 14770309, 14770310
   MetaNetX MNXR105578 Closed in the default model.

1043. MAR05326
   Na+ [extracellular] + threonine [extracellular] -> Na+ [cytosol] + threonine [cytosol]
   Genes: SLC6A15 or SLC38A1 or SLC38A2 or SLC38A4 or SLC6A14
   Evidence: PMID 12845534, 10823827, 11452978, 15632147
   MetaNetX MNXR104842 Closed in the default model.

1044. MAR05572
   threonine [cytosol] + valine [extracellular] <-> threonine [extracellular] + valine [cytosol]
   Genes: SLC7A5
   Evidence: PMID 14770309, 14770310
   MetaNetX MNXR105601

1045. MAR05785
   Na+ [extracellular] + serine [cytosol] + threonine [extracellular] -> Na+ [cytosol] + serine [extracellular] + threonine [cytosol]
   Genes: SLC7A6 or SLC1A5 or SLC1A4
   Evidence: PMID 14770309, 14770310
   MetaNetX MNXR104847

1046. MAR05643
   Na+ [extracellular] + serine [extracellular] + valine [cytosol] -> Na+ [cytosol] + serine [cytosol] + valine [extracellular]
   Genes: SLC7A6 or SLC7A5
   Evidence: PMID 14770309, 14770310
   MetaNetX MNXR105656

1047. MAR05770
   Na+ [extracellular] + serine [cytosol] + valine [extracellular] -> Na+ [cytosol] + serine [extracellular] + valine [cytosol]
   Genes: SLC7A6
   Evidence: PMID 14770309, 14770310
   MetaNetX MNXR105772

1048. MAR05644
   Na+ [extracellular] + serine [extracellular] + threonine [cytosol] -> Na+ [cytosol] + serine [cytosol] + threonine [extracellular]
   Genes: SLC7A6 or SLC1A5 or SLC1A4
   Evidence: PMID 14770309, 14770310
   MetaNetX MNXR104349

1049. MAR08687
   cystine [extracellular] + serine [cytosol] -> cystine [cytosol] + serine [extracellular]
   Genes: SLC7A9 and SLC7A6 and SLC3A1
   MetaNetX MNXR97039 Closed in the default model.

1050. MAR06374
   H+ [extracellular] + serine [extracellular] -> H+ [cytosol] + serine [cytosol]
   Genes: SLC36A1 or SLC36A4 or SLC36A3 or SLC36A2
   Evidence: PMID 12748860
   MetaNetX MNXR104352 Closed in the default model.

1051. MAR05114
   serine [cytosol] -> serine [mitochondria]
   Genes: SFXN1 or SFXN3
   Evidence: PMID 30442778
   MetaNetX MNXR104354

1052. MAR04468
   serine [cytosol] -> serine [peroxisome]
   MetaNetX MNXR104354 Closed in the default model.

1053. MAR06375
   Na+ [extracellular] + serine [extracellular] -> Na+ [cytosol] + serine [cytosol]
   Genes: SLC6A15 or SLC38A1 or SLC38A2 or SLC38A4 or SLC6A19 or SLC6A14
   Evidence: PMID 12845534, 10823827, 11452978, 15632147
   MetaNetX MNXR104346 Closed in the default model.

1054. MAR06381
   H+ [cytosol] + Na+ [extracellular] + serine [extracellular] -> H+ [extracellular] + Na+ [cytosol] + serine [cytosol]
   Genes: SLC38A5 or SLC38A1 or SLC38A2 or SLC38A4 or SLC6A14
   Evidence: PMID 12845534
   MetaNetX MNXR104346 Closed in the default model.

1055. MAR08735
   H+ [cytosol] + 2 Na+ [extracellular] + serine [extracellular] -> H+ [extracellular] + 2 Na+ [cytosol] + serine [cytosol]
   Genes: SLC38A5
   MetaNetX MNXR104353

1056. MAR09600
   chloride [extracellular] + 2 Na+ [extracellular] + serine [extracellular] -> chloride [cytosol] + 2 Na+ [cytosol] + serine [cytosol]
   Genes: SLC6A9 or SLC6A14 Closed in the default model.

1057. Serine Transport by B0At3 (MAR09904)
   chloride [extracellular] + Na+ [extracellular] + serine [extracellular] -> chloride [cytosol] + Na+ [cytosol] + serine [cytosol]
   Genes: CLTRN and SLC6A18 Closed in the default model.

1058. MAR05787
   Na+ [extracellular] + threonine [extracellular] + tryptophan [cytosol] -> Na+ [cytosol] + threonine [cytosol] + tryptophan [extracellular]
   Genes: SLC7A6
   Evidence: PMID 14770309, 14770310
   MetaNetX MNXR105786

1059. MAR05674
   Na+ [extracellular] + threonine [cytosol] + tryptophan [extracellular] -> Na+ [cytosol] + threonine [extracellular] + tryptophan [cytosol]
   Genes: SLC7A6 or SLC7A5
   Evidence: PMID 14770309, 14770310
   MetaNetX MNXR105686

1060. MAR05789
   Na+ [extracellular] + threonine [extracellular] + tyrosine [cytosol] -> Na+ [cytosol] + threonine [cytosol] + tyrosine [extracellular]
   Genes: SLC7A6
   Evidence: PMID 14770309, 14770310
   MetaNetX MNXR105788

1061. MAR05704
   Na+ [extracellular] + threonine [cytosol] + tyrosine [extracellular] -> Na+ [cytosol] + threonine [extracellular] + tyrosine [cytosol]
   Genes: SLC7A6
   Evidence: PMID 14770309, 14770310
   MetaNetX MNXR105716

1062. MAR05792
   Na+ [extracellular] + proline [cytosol] + threonine [extracellular] -> Na+ [cytosol] + proline [extracellular] + threonine [cytosol]
   Genes: SLC7A6
   Evidence: PMID 14770309, 14770310
   MetaNetX MNXR105790

1063. MAR05744
   Na+ [extracellular] + proline [extracellular] + tyrosine [cytosol] -> Na+ [cytosol] + proline [cytosol] + tyrosine [extracellular]
   Genes: SLC7A6
   Evidence: PMID 14770309, 14770310
   MetaNetX MNXR105751

1064. MAR05701
   Na+ [extracellular] + proline [cytosol] + tyrosine [extracellular] -> Na+ [cytosol] + proline [extracellular] + tyrosine [cytosol]
   Genes: SLC7A6
   Evidence: PMID 14770309, 14770310
   MetaNetX MNXR105713

1065. MAR05748
   Na+ [extracellular] + proline [extracellular] + valine [cytosol] -> Na+ [cytosol] + proline [cytosol] + valine [extracellular]
   Genes: SLC7A6
   Evidence: PMID 14770309, 14770310
   MetaNetX MNXR105755

1066. MAR05777
   Na+ [extracellular] + proline [cytosol] + valine [extracellular] -> Na+ [cytosol] + proline [extracellular] + valine [cytosol]
   Genes: SLC7A6
   Evidence: PMID 14770309, 14770310
   MetaNetX MNXR105779

1067. MAR05749
   Na+ [extracellular] + proline [extracellular] + threonine [cytosol] -> Na+ [cytosol] + proline [cytosol] + threonine [extracellular]
   Genes: SLC7A6
   Evidence: PMID 14770309, 14770310
   MetaNetX MNXR105756

1068. MAR05917
   lysine [extracellular] + proline [cytosol] -> lysine [cytosol] + proline [extracellular]
   Genes: SLC7A9 and SLC7A6 and SLC3A1
   Evidence: PMID 14770309, 14770310
   MetaNetX MNXR105913 Closed in the default model.

1069. MAR05877
   lysine [cytosol] + Na+ [extracellular] + proline [extracellular] -> lysine [extracellular] + Na+ [cytosol] + proline [cytosol]
   Genes: SLC7A6
   Evidence: PMID 14770309, 14770310
   MetaNetX MNXR105873

1070. MAR05919
   lysine [extracellular] + valine [cytosol] -> lysine [cytosol] + valine [extracellular]
   Genes: SLC7A9 and SLC7A6 and SLC3A1
   Evidence: PMID 14770309, 14770310
   MetaNetX MNXR105915 Closed in the default model.

1071. MAR05887
   lysine [cytosol] + Na+ [extracellular] + valine [extracellular] -> lysine [extracellular] + Na+ [cytosol] + valine [cytosol]
   Genes: SLC7A6
   Evidence: PMID 14770309, 14770310
   MetaNetX MNXR105883

1072. MAR05920
   lysine [extracellular] + threonine [cytosol] -> lysine [cytosol] + threonine [extracellular]
   Genes: SLC7A9 and SLC7A6 and SLC3A1
   Evidence: PMID 14770309, 14770310
   MetaNetX MNXR105916 Closed in the default model.

1073. MAR05892
   lysine [cytosol] + Na+ [extracellular] + threonine [extracellular] -> lysine [extracellular] + Na+ [cytosol] + threonine [cytosol]
   Genes: SLC7A6
   Evidence: PMID 14770309, 14770310
   MetaNetX MNXR105888

1074. MAR05922
   isoleucine [cytosol] + lysine [extracellular] -> isoleucine [extracellular] + lysine [cytosol]
   Genes: SLC7A9 and SLC7A6 and SLC3A1
   Evidence: PMID 14770309, 14770310
   MetaNetX MNXR105918 Closed in the default model.

1075. MAR05902
   isoleucine [extracellular] + lysine [cytosol] + Na+ [extracellular] -> isoleucine [cytosol] + lysine [extracellular] + Na+ [cytosol]
   Genes: SLC7A6
   Evidence: PMID 14770309, 14770310
   MetaNetX MNXR105898

1076. MAR05781
   isoleucine [cytosol] + Na+ [extracellular] + valine [extracellular] -> isoleucine [extracellular] + Na+ [cytosol] + valine [cytosol]
   Genes: SLC7A6
   Evidence: PMID 14770309, 14770310
   MetaNetX MNXR105783

1077. MAR05904
   isoleucine [extracellular] + Na+ [extracellular] + ornithine [cytosol] -> isoleucine [cytosol] + Na+ [cytosol] + ornithine [extracellular]
   Genes: SLC7A6
   Evidence: PMID 14770309, 14770310
   MetaNetX MNXR105900

1078. MAR05796
   isoleucine [cytosol] + Na+ [extracellular] + threonine [extracellular] -> isoleucine [extracellular] + Na+ [cytosol] + threonine [cytosol]
   Genes: SLC7A6
   Evidence: PMID 14770309, 14770310
   MetaNetX MNXR105793

1079. MAR09594
   chloride [extracellular] + isoleucine [extracellular] + 2 Na+ [extracellular] -> chloride [cytosol] + isoleucine [cytosol] + 2 Na+ [cytosol]
   Genes: SLC6A9 or SLC6A14 Closed in the default model.

1080. MAR05954
   isoleucine [cytosol] + ornithine [extracellular] -> isoleucine [extracellular] + ornithine [cytosol]
   Genes: SLC7A9 and SLC7A6 and SLC3A1
   Evidence: PMID 14770309, 14770310
   MetaNetX MNXR105948 Closed in the default model.

1081. Iso-Leucine Transport by B0At3 (MAR09891)
   chloride [extracellular] + isoleucine [extracellular] + Na+ [extracellular] -> chloride [cytosol] + isoleucine [cytosol] + Na+ [cytosol]
   Genes: CLTRN and SLC6A18 Closed in the default model.

1082. MAR05107
   isoleucine [cytosol] + H+ [inner mitochondria] -> H+ [mitochondria] + isoleucine [mitochondria]
   MetaNetX MNXR100824 Closed in the default model.